One subsystem of AGORA2 Staphylococcus pasteuri SP1, a genome-scale metabolic model of Staphylococcus pasteuri SP1, version 2.01: 18 reactions and 3 genes.

- L-alanyl-L-aspartate + H2O <=> L-alanine + L-aspartate in the cytosol. Hydrolysis of L-alanyl-L-aspartate (EC 3.4.11.23), encoded by g.208650.CDS.671 or g.208650.CDS.2339 or g.208650.CDS.41.
- L-alanyl-L-glutamine + H2O <=> L-alanine + L-glutamine in the cytosol. Hydrolysis of L-alanyl-L-glutamine (EC 3.4.11.23), encoded by g.208650.CDS.671 or g.208650.CDS.2339 or g.208650.CDS.41.
- L-alanyl-L-glutamate + H2O <=> L-alanine + L-glutamate in the cytosol. Hydrolysis of L-alanyl-L-glutamate (EC 3.4.11.23), encoded by g.208650.CDS.671 or g.208650.CDS.2339 or g.208650.CDS.41.
- L-alanylglycine + H2O <=> L-alanine + Glycine in the cytosol. Hydrolysis of L-alanylglycine (EC 3.4.11.23), encoded by g.208650.CDS.671 or g.208650.CDS.2339 or g.208650.CDS.41.
- L-alanyl-L-histidine + H2O <=> L-alanine + L-histidine in the cytosol. Hydrolysis of L-alanyl-L-histidine (EC 3.4.11.23), encoded by g.208650.CDS.671 or g.208650.CDS.2339 or g.208650.CDS.41.
- L-alanyl-L-leucine + H2O <=> L-alanine + L-leucine in the cytosol. Hydrolysis of L-alanyl-L-leucine (EC 3.4.11.23), encoded by g.208650.CDS.671 or g.208650.CDS.2339 or g.208650.CDS.41.
- L-alanyl-L-threonine + H2O <=> L-alanine + L-threonine in the cytosol. Hydrolysis of L-alanyl-L-threonine (EC 3.4.11.23), encoded by g.208650.CDS.671 or g.208650.CDS.2339 or g.208650.CDS.41.
- H2O + L-methionyl-L-alanine <=> L-alanine + L-methionine in the cytosol. Hydrolysis of L-methionyl-L-alanine (EC 3.4.11.23), encoded by g.208650.CDS.671 or g.208650.CDS.2339 or g.208650.CDS.41.
- Glycyl-L-methionine + H2O <=> Glycine + L-methionine in the cytosol. Hydrolysis of Glycyl-L-methionine (EC 3.4.11.23), encoded by g.208650.CDS.671 or g.208650.CDS.2339 or g.208650.CDS.41.
- Glycyl-L-asparagine + H2O <=> L-asparagine + Glycine in the cytosol. Hydrolysis of Glycyl-L-asparagine (EC 3.4.11.23), encoded by g.208650.CDS.671 or g.208650.CDS.2339 or g.208650.CDS.41.
- Glycyl-L-aspartate + H2O <=> L-aspartate + Glycine in the cytosol. Hydrolysis of Glycyl-L-aspartate (EC 3.4.11.23), encoded by g.208650.CDS.671 or g.208650.CDS.2339 or g.208650.CDS.41.
- Glycyl-L-glutamine + H2O <=> L-glutamine + Glycine in the cytosol. Hydrolysis of Glycyl-L-glutamine (EC 3.4.11.23), encoded by g.208650.CDS.671 or g.208650.CDS.2339 or g.208650.CDS.41.
- Glycyl-L-glutamate + H2O <=> L-glutamate + Glycine in the cytosol. Hydrolysis of Glycyl-L-glutamate (EC 3.4.11.23), encoded by g.208650.CDS.671 or g.208650.CDS.2339 or g.208650.CDS.41.
- Glycylleucine + H2O <=> Glycine + L-leucine in the cytosol. Hydrolysis of Glycylleucine (EC 3.4.11.2), encoded by g.208650.CDS.671 or g.208650.CDS.2339 or g.208650.CDS.41.
- Glycylphenylalanine + H2O <=> Glycine + L-phenylalanine in the cytosol. Hydrolysis of Glycylphenylalanine (EC 3.4.11.2), encoded by g.208650.CDS.671 or g.208650.CDS.2339 or g.208650.CDS.41.
- Glycylproline + H2O <=> Glycine + L-proline in the cytosol. Hydrolysis of Prolylglycine (EC 3.4.13.18), encoded by g.208650.CDS.671 or g.208650.CDS.2339 or g.208650.CDS.41.
- Glycyl-L-tyrosine + H2O <=> Glycine + L-tyrosine in the cytosol. Hydrolysis of Glycyl-L-tyrosine (EC 3.4.11.23), encoded by g.208650.CDS.671 or g.208650.CDS.2339 or g.208650.CDS.41.
- Gly-Cys + H2O => L-cysteine + Glycine in the cytosol. Gly-Cys aminopeptidase, encoded by g.208650.CDS.671 or g.208650.CDS.2339 or g.208650.CDS.41.

Genes: g.208650.CDS.671, g.208650.CDS.2339, g.208650.CDS.41

Subsystem: Peptide metabolism